One subsystem of Lactobacillus paracasei subsp. paracasei Lpp48 (Tjmoutinho/Lactobacillus), a genome-scale metabolic model of Lacticaseibacillus paracasei subsp. paracasei Lpp48: 3 reactions and 2 genes.
The model file names no subsystems; reactions are grouped by the subsystem or pathway that their identifiers have in BiGG, VMH, KEGG or MetaCyc, so a group may be only a fragment of its pathway.

1. 4-hydroxy-5-phenyltetrahydro-1,3-oxazin-2-one:NAD+ oxidoreductase, EC 1.1.1.1
   NAD + 4-Hydroxy-5-phenyltetrahydro-1,3-oxazin-2-one <-> NADH + H+ + 5-Phenyl-1,3-oxazinane-2,4-dione  (cytosol)
   Genes: 1256217_._3_._peg_._2622 or 1256217_._3_._peg_._730

2. alcophosphamide:NAD+ oxidoreductase, EC 1.1.1.1
   NADH + H+ + Aldophosphamide <-> NAD + Alcophosphamide  (cytosol)
   Genes: 1256217_._3_._peg_._2622 or 1256217_._3_._peg_._730

3. 2-phenyl-1,3-propanediol monocarbamate:NAD+ oxidoreductase, EC 1.1.1.1
   NAD + 2-Phenyl-1,3-propanediol monocarbamate <-> NADH + H+ + 3-Carbamoyl-2-phenylpropionaldehyde  (cytosol)
   Genes: 1256217_._3_._peg_._2622 or 1256217_._3_._peg_._730

Subsystem: Drug metabolism - cytochrome P450